One subsystem of AGORA 1.03 Prevotella ruminicola 23, a genome-scale metabolic model of Prevotella ruminicola 23: 3 reactions and 6 genes.

1. 2-Dehydro-3-deoxy-L-arabinonate hydro-lyase
   2-Dehydro-3-deoxy-L-pentonate => 2,5-Dioxopentanoate + Water  (cytosol)
   Genes: g.559.peg.52

2. 5-Dehydro-4-deoxy-D-glucarate hydro-lyase (decarboxylating)
   5-Dehydro-4-deoxy-D-glucarate + proton <=> 2,5-Dioxopentanoate + carbon dioxide + Water  (cytosol)
   Genes: g.559.peg.2274

3. galactarate dehydratase, EC 4.2.1.42
   D-Galactarate => 5-Dehydro-4-deoxy-D-glucarate + Water  (cytosol)
   Genes: g.559.peg.934 or g.559.peg.920 or g.559.peg.1939 or g.559.peg.49

Genes: g.559.peg.52, g.559.peg.2274, g.559.peg.934, g.559.peg.920, g.559.peg.1939, g.559.peg.49

Subsystem: Ascorbate and aldarate metabolism